One subsystem of 1292.160 (emmamglass/PATHGENN), a genome-scale metabolic model of Staphylococcus warneri: 35 reactions and 41 genes.
The model file names no subsystems; reactions are grouped by the subsystem or pathway that their identifiers have in BiGG, VMH, KEGG or MetaCyc, so a group may be only a fragment of its pathway.
Gene identifiers with a prefix, such as erd:G7062_03840, appear to be sequence matches in KEGG and can belong to other species.

1. Acetyl-Coa:Putrescine N-Acetyltransferase, EC 2.3.1.57
   Putrescine + Acetyl-CoA => N-Acetylputrescine + CoA + H+  (cytosol)
   Genes: erd:G7062_03840 or mesw:A9K65_015510 or marr:BKP56_09430 or sdo:SD1155_05085 or slr:L21SP2_2999 or fno:Fnod_1206

2. N-acetyl-L-citrulline amidohydrolase, EC 3.5.1.16
   N-Acetyl-L-citrulline + H2O <=> Citrulline + Acetate  (cytosol)
   Genes: bso:BSNT_08544

3. 2-N-acetyl-L-ornithine amidohydrolase, EC 3.5.1.14, 3.5.1.16
   N-Acetylornithine + H2O <=> Acetate + Ornithine  (cytosol)
   Genes: bso:BSNT_08544

4. Carbamoyl-phosphate:L-ornithine carbamoyltransferase, EC 2.1.3.3
   Carbamoylphosphate + Ornithine => Phosphate + H+ + Citrulline  (cytosol)
   Genes: swa:A284_01215 or sdo:SD1155_03650

5. N-(omega)-Hydroxyarginine,NADPH:oxygen oxidoreductase(nitric-oxide-forming), EC 1.14.13.165, 1.14.13.39
   2 N-(omega)-Hydroxyarginine + NADPH + 2 O2 <=> 2 H2O + NADP + H+ + 2 Citrulline + 2 NO  (cytosol)
   Genes: toq:HCG51_05865

6. L-Ornithine Ammonia-Lyase (Cyclizing; L-Proline-Forming), EC 4.3.1.12
   Ornithine => L-Proline + NH3  (cytosol)
   Genes: swa:A284_10580 or car:cauri_1343

7. 1-pyrroline-5-carboxylate reductase, EC 1.5.1.2
   L-Proline + NADP <=> 1-Pyrroline-5-carboxylate + NADPH + 2 H+  (cytosol)
   Genes: fpla:A4U99_07255 or swa:A284_06200

8. 1-pyrroline-5-carboxylate reductase, EC 1.5.1.2
   NAD + L-Proline <=> NADH + 2 H+ + 1-Pyrroline-5-carboxylate  (cytosol)
   Genes: fpla:A4U99_07255 or swa:A284_06200

9. Proline Racemase, EC 5.1.1.4
   L-Proline => D-Proline  (cytosol)
   Genes: hdi:HDIA_0807

10. 5-Aminopentanoate:lipoate oxidoreductase (cyclizing), EC 1.21.4.1
   5-Aminopentanoate + (R)-Lipoic acid <=> D-Proline + Dihydrolipoate  (cytosol)
   Genes: mdu:MDUV_00200

11. ARGINASE-RXN, EC 3.5.3.1
   H2O + L-Arginine <=> Ornithine + Urea  (cytosol)
   Genes: sdo:SD1155_00505

12. 2-N-acetyl-L-ornithine:L-glutamate N-acetyltransferase, EC 2.3.1.35
   L-Glutamate + N-Acetylornithine <=> Ornithine + N-Acetyl-L-glutamate  (cytosol)
   Genes: swa:A284_06080

13. L-Ornithine:2-oxo-acid aminotransferase, EC 2.6.1.13
   2-Oxoglutarate + Ornithine <=> L-Glutamate + L-Glutamate5-semialdehyde  (cytosol)
   Genes: sdo:SD1155_07150

14. L-erythro-4-Hydroxyglutamate:2-oxoglutarate aminotransferase, EC 2.6.1.1, 2.6.1.23
   (2S,4R)-2-amino-4-hydroxypentanedioate + 2-Oxoglutarate <=> (2R)-2-hydroxy-4-oxopentanedioate + L-Glutamate  (cytosol)
   Genes: tphg:FUT81_09625

15. L-Glutamate 5-semialdehyde:NAD+ oxidoreductase, EC 1.2.1.88, 1.5.1.12
   L-Glutamate5-semialdehyde + H2O + NAD <=> NADH + L-Glutamate + 2 H+  (cytosol)
   Genes: let:O77CONTIG1_03057 or sdo:SD1155_02545

16. 2-N-acetyl-L-ornithine:2-oxoglutarate 5-aminotransferase, EC 2.6.1.11
   2-Oxoglutarate + N-Acetylornithine <=> 2-Acetamido-5-oxopentanoate + L-Glutamate  (cytosol)
   Genes: swa:A284_06090

17. Amino-Acid N-Acetyltransferase, EC 2.3.1.1
   Acetyl-CoA + L-Glutamate => CoA + H+ + N-Acetyl-L-glutamate  (cytosol)
   Genes: acp:A2cp1_1084 or swa:A284_06080

18. ACETYLGLUTKIN-RXN, EC 2.7.2.8
   N-Acetyl-L-glutamate + ATP <=> n-acetylglutamyl-phosphate + ADP  (cytosol)
   Genes: sdo:SD1155_09715

19. N-Acetyl-G-Glutamyl-Phosphate Reductase, Irreversible, Mitochondrial, EC 1.2.1.38
   NADPH + H+ + n-acetylglutamyl-phosphate <=> NADP + Phosphate + 2-Acetamido-5-oxopentanoate  (cytosol)
   Genes: swa:A284_06075

20. HPROa, EC 1.5.1.2
   trans-4-Hydroxy-L-proline + NAD <=> 3-Hydroxy-L-1-pyrroline-5-carboxylate + NADH + 2 H+  (cytosol)
   Genes: fpla:A4U99_07255 or swa:A284_06200

21. L-hydroxyproline dehydrogenase (NADP), EC 1.5.1.2
   NADP + trans-4-Hydroxy-L-proline <=> NADPH + 2 H+ + 3-Hydroxy-L-1-pyrroline-5-carboxylate  (cytosol)
   Genes: fpla:A4U99_07255 or swa:A284_06200

22. N4-Acetylaminobutanal:NAD+ oxidoreductase, EC 1.2.1.3
   N4-Acetylaminobutanal + H2O + NAD <=> 4-Acetamidobutanoate + NADH + 2 H+  (cytosol)
   Genes: swa:A284_04405 or sdo:SD1155_00320 or swa:A284_01890

23. 4-Aminobutyraldehyde:NAD+ oxidoreductase, EC 1.2.1.3
   4-Aminobutanal + H2O + NADP <=> GABA + NADPH + 2 H+  (cytosol)
   Genes: swa:A284_04405 or sdo:SD1155_00320 or swa:A284_01890

24. 1-pyrroline dehydrogenase, EC 1.2.1.-, 1.2.1.19, 1.2.1.3
   H2O + NAD + 4-Aminobutanal <=> NADH + 2 H+ + GABA  (cytosol)
   Genes: swa:A284_04405 or sdo:SD1155_00320 or swa:A284_01890

25. D-Aspartate:2-oxoglutarate aminotransferase, EC 2.6.1.21
   D-Aspartate + 4-Hydroxy-2-oxoglutarate <=> 4-Hydroxy-L-glutamate + Oxaloacetate  (cytosol)
   Genes: swa:A284_05030

26. L-erythro-4-Hydroxyglutamate:NAD+ oxidoreductase, EC 1.5.1.12, 1.5.99.8
   NADH + 2 H+ + 4-Hydroxy-L-glutamate <=> L-4-Hydroxyglutamatesemialdehyde + H2O + NAD  (cytosol)
   Genes: let:O77CONTIG1_03057 or sdo:SD1155_02545

27. Creatinine iminohydrolase, EC 3.5.4.1, 3.5.4.21
   Creatinine + H2O + H+ <=> N-Methylhydantoin + NH3  (cytosol)
   Genes: sfa:Sfla_2548

28. rxn05124, EC 1.4.3.-, 1.4.3.M3
   gamma-L-Glutamylputrescine + H2O + O2 => gamma-glutamyl-gamma-butyraldehyde + NH3 + H2O2  (cytosol)
   Genes: bac:BamMC406_5161

29. Atp:L-Arginine Nomega-Phosphotransferase, EC 2.7.3.3
   L-Arginine + ATP <=> Phosphoarginine + ADP + H+  (cytosol)
   Genes: alp:LPB137_00180

30. 4-Guanidinobutanamide amidohydrolase, EC 3.5.1.4
   4-Guanidinobutanamide + H2O => 4-Guanidinobutanoate + NH3  (cytosol)
   Genes: lagg:B0E33_10030 or vei:Veis_0353

31. Urea-1-carboxylate amidohydrolase, EC 3.5.1.54
   Allophanate + H2O + 3 H+ => 2 CO2 + 2 NH3  (cytosol)
   Genes: ndp:E2C04_14660 or acb:A1S_1269 or psb:Psyr_2720 or rsp:RSP_3449

32. L-Arginine,NADPH:oxygen oxidoreductase (nitric-oxide-forming), EC 1.14.13.39
   3 NADPH + 4 O2 + 2 L-Arginine + H+ => 2 NO + 4 H2O + 3 NADP + 2 Citrulline  (cytosol)
   Genes: toq:HCG51_05865

33. L-Arginine,Nadph:Oxygen Oxidoreductase (N-(Omega)-Hydroxyarginine-Forming), EC 1.14.13.39
   NADPH + O2 + L-Arginine + H+ => H2O + NADP + N-(omega)-Hydroxyarginine  (cytosol)
   Genes: toq:HCG51_05865

34. ARGININE-DEIMINASE-RXN, EC 3.5.3.6
   H2O + L-Arginine => NH3 + Citrulline  (cytosol)
   Genes: swa:A284_00615

35. ARGDC, EC 4.1.1.19
   L-Arginine + H+ <=> Agmatine + CO2  (cytosol)
   Genes: spor:SporoP33_09465

Subsystem: Arginine and proline metabolism